Fatty acid elongation in Ligilactobacillus acidipiscis DSM 15836
Subsystem of Lactobacillus acidipiscis DSM 15836 (Tjmoutinho/Lactobacillus), a genome-scale metabolic model of Ligilactobacillus acidipiscis DSM 15836. It holds 7 reactions and 1 gene.
The model file names no subsystems; reactions are grouped by the subsystem or pathway that their identifiers have in BiGG, VMH, KEGG or MetaCyc, so a group may be only a fragment of its pathway.

reaction | equation | compartment | EC | gene rule | PMID
(S)-3-Hydroxyhexadecanoyl-CoA:NAD+ oxidoreductase | NAD + (S)-3-Hydroxyhexadecanoyl-CoA <=> NADH + H+ + 3-Oxopalmitoyl-CoA | cytosol | 1.1.1.211, 1.1.1.35 | 1423716_._3_._peg_._290 or 1423716_._3_._peg_._290 | -
(S)-3-Hydroxytetradecanoyl-CoA:NAD+ oxidoreductase | NAD + (S)-3-Hydroxytetradecanoyl-CoA <=> NADH + H+ + 3-Oxotetradecanoyl-CoA | cytosol | 1.1.1.211, 1.1.1.35 | 1423716_._3_._peg_._290 or 1423716_._3_._peg_._290 | -
(S)-Hydroxydecanoyl-CoA:NAD+ oxidoreductase | NAD + (S)-Hydroxydecanoyl-CoA <=> NADH + H+ + 3-Oxodecanoyl-CoA | cytosol | 1.1.1.211, 1.1.1.35 | 1423716_._3_._peg_._290 or 1423716_._3_._peg_._290 | -
(3S)-3-Hydroxyacyl-CoA:NAD+ oxidoreductase | NAD + (S)-3-Hydroxyacyl-CoA <=> NADH + H+ + 3-Oxoacyl-CoA | cytosol | 1.1.1.-, 1.1.1.211, 1.1.1.35 | 1423716_._3_._peg_._290 | -
(S)-Hydroxyhexanoyl-CoA:NAD+ oxidoreductase | NAD + (S)-Hydroxyhexanoyl-CoA <=> NADH + H+ + 3-Oxohexanoyl-CoA | cytosol | 1.1.1.211, 1.1.1.35 | 1423716_._3_._peg_._290 or 1423716_._3_._peg_._290 | -
(S)-3-Hydroxydodecanoyl-CoA:NAD+ oxidoreductase | NAD + (S)-3-Hydroxydodecanoyl-CoA <=> NADH + H+ + 3-Oxododecanoyl-CoA | cytosol | 1.1.1.211, 1.1.1.35 | 1423716_._3_._peg_._290 or 1423716_._3_._peg_._290 | -
(S)-Hydroxyoctanoyl-CoA:NAD+ oxidoreductase | NAD + (S)-Hydroxyoctanoyl-CoA <=> NADH + H+ + 3-Oxooctanoyl-CoA | cytosol | 1.1.1.211, 1.1.1.35 | 1423716_._3_._peg_._290 or 1423716_._3_._peg_._290 | -